Methane metabolism in Toxoplasma gondii ME49
Subsystem of Eremothecium_SEED_model (BioSystemsUM/merlinv4_paper), a genome-scale metabolic model of Toxoplasma gondii ME49. It holds 3 reactions and 7 genes.
The model file names no subsystems; reactions are grouped by the subsystem or pathway that their identifiers have in BiGG, VMH, KEGG or MetaCyc, so a group may be only a fragment of its pathway.

1. S-(hydroxymethyl)glutathione dehydrogenase, EC 1.-.-.-, 1.1.1.284
   NAD + S-(Hydroxymethyl)glutathione <-> NADH + H+ + S-Formylglutathione  (cytosol_0)
   Genes: TGME49_311780

2. D-Fructose-1,6-bisphosphate 1-phosphohydrolase, EC 3.1.3.11
   H2O + D-fructose-1,6-bisphosphate -> Phosphate + D-fructose-6-phosphate  (cytosol_0)
   Genes: TGME49_205380 or TGME49_247510

3. D fructose 1 6 bisphosphate D glyceraldehyde 3 phosphate lyase glycerone phosphate forming, EC 4.1.2.13
   D-fructose-1,6-bisphosphate <-> Glycerone-phosphate + Glyceraldehyde3-phosphate  (cytosol_0)
   Genes: TGME49_321900 or TGME49_236040 or TGME49_209920 or TGME49_236050